A KEGG organism pathway
Organism: Nocardioides sp. JQ2195 (Prokaryotes > Bacteria > Actinomycetota > Nocardioides)
Genes are placed on KEGG's reference pathway by orthology. The organism may not use every step.
Only part of this genome's gene assignments is listed here.

Reactions:
(6Z,9Z,12Z,15Z,18Z,21Z)-Tetracosahexaenoyl-CoA => (2E,6Z,9Z,12Z,15Z,18Z,21Z)-Tetracosaheptaenoyl-CoA. (6Z,9Z,12Z,15Z,18Z,21Z)-Tetracosahexaenoyl-CoA + Oxygen <=> (2E,6Z,9Z,12Z,15Z,18Z,21Z)-Tetracosaheptaenoyl-CoA + Hydrogen peroxide (R07934, EC 1.3.3.6). Catalysed by acyl-CoA oxidase: ncot_17610.
(6Z,9Z,12Z,15Z,18Z)-Tetracosapentaenoyl-CoA => (2E,6Z,9Z,12Z,15Z,18Z)-Tetracosahexaenoyl-CoA. (6Z,9Z,12Z,15Z,18Z)-Tetracosapentaenoyl-CoA + Oxygen <=> (2E,6Z,9Z,12Z,15Z,18Z)-Tetracosahexaenoyl-CoA + Hydrogen peroxide (R07950, EC 1.3.3.6). Catalysed by acyl-CoA oxidase: ncot_17610.
Stearoyl-CoA => Oleoyl-CoA. Stearoyl-CoA + 2 Ferrocytochrome b5 + Oxygen + 2 H+ <=> Oleoyl-CoA + 2 Ferricytochrome b5 + 2 H2O (R02222, EC 1.14.19.1). Catalysed by stearoyl-CoA desaturase (Delta-9 desaturase): ncot_16360.
Links Stearoyl-CoA and Oleoyl-CoA. Stearoyl-CoA + NADPH + H+ + Oxygen <=> Oleoyl-CoA + NADP+ + 2 H2O (R12048, EC 1.14.19.-). Catalysed by NADPH-dependent stearoyl-CoA 9-desaturase: ncot_18415.
Palmitoyl-CoA => Palmitoleoyl-CoA. Palmitoyl-CoA + 2 Ferrocytochrome b5 + Oxygen + 2 H+ <=> Palmitoleoyl-CoA + 2 Ferricytochrome b5 + 2 H2O (R12173, EC 1.14.19.1). Catalysed by stearoyl-CoA desaturase (Delta-9 desaturase): ncot_16360.

This pathway is Biosynthesis of unsaturated fatty acids - Nocardioides sp. JQ2195.
KEGG pathway noca01040
Class: Metabolism > Lipid metabolism
